Phenylalanine metabolism - Thermus thermophilus JL-18
KEGG pathway ttl00360
Organism: Thermus thermophilus JL-18 (Prokaryotes > Bacteria > Deinococcota > Thermus)
Derived from the reference map by orthology, which does not show that the pathway is active here.
Class: Metabolism > Amino acid metabolism

[Phenylacetate degradation, phenylaxetate => acetyl-CoA/succinyl-CoA (module M00878, partly present)]
1) Phenylacetic acid => Phenylacetyl-CoA. ATP + Phenylacetic acid + CoA <=> AMP + Diphosphate + Phenylacetyl-CoA (R02539, EC 6.2.1.30). Catalysed by phenylacetate-CoA ligase: TtJL18_1084.
2) Phenylacetyl-CoA => 2-(1,2-Epoxy-1,2-dihydrophenyl)acetyl-CoA. Phenylacetyl-CoA + Oxygen + NADPH + H+ <=> 2-(1,2-Epoxy-1,2-dihydrophenyl)acetyl-CoA + H2O + NADP+ (R09838, EC 1.14.13.149). Catalysed by ring-1,2-phenylacetyl-CoA epoxidase subunit PaaA: TtJL18_1078; ring-1,2-phenylacetyl-CoA epoxidase subunit PaaB: TtJL18_1079; ring-1,2-phenylacetyl-CoA epoxidase subunit PaaC: TtJL18_1080; ring-1,2-phenylacetyl-CoA epoxidase subunit PaaD: TtJL18_1081.
3) 2-(1,2-Epoxy-1,2-dihydrophenyl)acetyl-CoA <=> 2-Oxepin-2(3H)-ylideneacetyl-CoA (R09837, EC 5.3.3.18). Catalysed by 2-(1,2-epoxy-1,2-dihydrophenyl)acetyl-CoA isomerase: TtJL18_0099.
4) 2-Oxepin-2(3H)-ylideneacetyl-CoA => 3-Oxo-5,6-dehydrosuberyl-CoA semialdehyde. 2-Oxepin-2(3H)-ylideneacetyl-CoA + H2O <=> 3-Oxo-5,6-dehydrosuberyl-CoA semialdehyde (R09836, EC 3.3.2.12). Catalysed by oxepin-CoA hydrolase / 3-oxo-5,6-dehydrosuberyl-CoA semialdehyde dehydrogenase: TtJL18_1082.
5) 3-Oxo-5,6-dehydrosuberyl-CoA semialdehyde => 3-Oxo-5,6-dehydrosuberyl-CoA. 3-Oxo-5,6-dehydrosuberyl-CoA semialdehyde + NADP+ + H2O <=> 3-Oxo-5,6-dehydrosuberyl-CoA + NADPH + H+ (R09820, EC 1.2.1.91). Catalysed by oxepin-CoA hydrolase / 3-oxo-5,6-dehydrosuberyl-CoA semialdehyde dehydrogenase: TtJL18_1082.
6) 3-Oxo-5,6-dehydrosuberyl-CoA => 5-Carboxy-2-pentenoyl-CoA. 3-Oxo-5,6-dehydrosuberyl-CoA + CoA <=> 5-Carboxy-2-pentenoyl-CoA + Acetyl-CoA (R09839, EC 2.3.1.223). Catalysed by 2-(1,2-epoxy-1,2-dihydrophenyl)acetyl-CoA isomerase: TtJL18_0099.
7) 5-Carboxy-2-pentenoyl-CoA => (3S)-3-Hydroxyadipyl-CoA. Reaction R06942. No gene is listed for this step.
8) (3S)-3-Hydroxyadipyl-CoA => 3-Oxoadipyl-CoA. (3S)-3-Hydroxyadipyl-CoA + NAD+ <=> 3-Oxoadipyl-CoA + NADH + H+ (R06941, EC 1.1.1.157). Catalysed by 3-hydroxybutyryl-CoA dehydrogenase: TtJL18_0785.
9) 3-Oxoadipyl-CoA => Succinyl-CoA. Reaction R00829. No gene is listed for this step.

[Further reactions]
trans-Cinnamate => cis-3-(3-Carboxyethenyl)-3,5-cyclohexadiene-1,2-diol. trans-Cinnamate + Oxygen + NADH + H+ <=> cis-3-(3-Carboxyethenyl)-3,5-cyclohexadiene-1,2-diol + NAD+ (R06783, EC 1.14.12.19). Catalysed by 3-phenylpropionate/trans-cinnamate dioxygenase ferredoxin reductase component: TtJL18_2307; 3-phenylpropionate/trans-cinnamate dioxygenase ferredoxin component: TtJL18_1939.
2-Hydroxy-2,4-pentadienoate => 4-Hydroxy-2-oxopentanoate. 2-Hydroxy-2,4-pentadienoate + H2O <=> 4-Hydroxy-2-oxopentanoate (R02601, EC 4.2.1.80). Catalysed by 2-keto-4-pentenoate hydratase: TtJL18_2421.
4-Hydroxy-2-oxopentanoate => Acetaldehyde. Acetaldehyde + Pyruvate <=> 4-Hydroxy-2-oxopentanoate (R00750, EC 4.1.3.39). Catalysed by 4-hydroxy 2-oxovalerate aldolase: TtJL18_2427.
Acetaldehyde <=> Acetyl-CoA. Acetaldehyde + CoA + NAD+ <=> Acetyl-CoA + NADH + H+ (R00228, EC 1.2.1.10). Catalysed by acetaldehyde dehydrogenase: TtJL18_2428.
Phenylpropanoate => cis-3-(Carboxy-ethyl)-3,5-cyclo-hexadiene-1,2-diol. Phenylpropanoate + Oxygen + NADH + H+ <=> cis-3-(Carboxy-ethyl)-3,5-cyclo-hexadiene-1,2-diol + NAD+ (R06782, EC 1.14.12.19). Catalysed by 3-phenylpropionate/trans-cinnamate dioxygenase ferredoxin reductase component: TtJL18_2307; 3-phenylpropionate/trans-cinnamate dioxygenase ferredoxin component: TtJL18_1939.
Phenylacetyl-CoA => Phenylacetic acid. Phenylacetyl-CoA + H2O <=> Phenylacetic acid + CoA (R09840, EC 3.1.2.-). Catalysed by acyl-CoA thioesterase: TtJL18_1085.
Phenylpyruvate <=> L-Phenylalanine. L-Phenylalanine + 2-Oxoglutarate <=> Phenylpyruvate + L-Glutamate (R00694, EC 2.6.1.1, 2.6.1.9). Catalysed by aspartate aminotransferase: TtJL18_1745; histidinol-phosphate aminotransferase: TtJL18_2234, TtJL18_1652.
